61647.65 (emmamglass/ProbioticsAndWomensHealth): Carbon fixation in photosynthetic organisms
Organism: Pluralibacter gergoviae
3 reactions and 8 genes.
The model file names no subsystems; reactions are grouped by the subsystem or pathway that their identifiers have in BiGG, VMH, KEGG or MetaCyc, so a group may be only a fragment of its pathway.
The model names genes by KEGG entries, such as pge:LG71_11245. These are probably homologs, not this organism's own genes.

1. Transketolase, Putative (rxn31366_c), EC 2.2.1.1
   D-fructose-6-phosphate + Glyceraldehyde3-phosphate ⇌ D-Erythrose4-phosphate + D-Xylulose5-phosphate  (cytosol)
   Genes: pge:LG71_11245 or pge:LG71_08695 or pge:LG71_11805 or apv:Apar_0129 or pge:LG71_11810

2. Sedoheptulose 1,7-Bisphosphate D-Glyceraldehyde-3-Phosphate-Lyase (rxn31868_c), EC 4.1.2.-, 4.1.2.13
   Glycerone-phosphate + D-Erythrose4-phosphate ⇌ Sedoheptulose 1,7-bisphosphate  (cytosol)
   Genes: pge:LG71_12830 or pge:LG71_08710

3. 5-phosphoribulose kinase (rxn38263_c), EC 2.7.1.19
   ATP + D-Ribulose5-phosphate ⇌ D-Ribulose 1,5-bisphosphate + ADP + H+  (cytosol)
   Genes: pge:LG71_02785

Genes: pge:LG71_11245, pge:LG71_08695, pge:LG71_11805, apv:Apar_0129, pge:LG71_11810, pge:LG71_12830, pge:LG71_08710, pge:LG71_02785